Nicotinate and nicotinamide metabolism in an organism or community that the file does not name
Subsystem of SRR9274579.asm1 (Gibbons-Lab/2021_microbiome_course_data), a genome-scale metabolic model of an organism or community that the file does not name. It holds 3 reactions and 2 genes.
The model file names no subsystems; reactions are grouped by the subsystem or pathway that their identifiers have in BiGG, VMH, KEGG or MetaCyc, so a group may be only a fragment of its pathway.

1. L-aspartate oxidase, EC 1.4.1.21
   L-Aspartate + NAD+ -> 2 H+ + Iminoaspartate + NADH  (cytosol)
   Genes: k141_1188_185

2. L-aspartate oxidase, EC 1.4.1.21
   L-Aspartate + NADP+ -> 2 H+ + Iminoaspartate + NADPH  (cytosol)
   Genes: k141_1188_185

3. NAPRTase (rev), EC 2.4.2.11
   H+ + Nicotinate + 5-Phospho-alpha-D-ribose 1-diphosphate <-> Nicotinate D-ribonucleotide + Diphosphate  (cytosol)
   Genes: k141_578_159